Purine and Pyrimidine Biosynthesis in Limosilactobacillus reuteri
Subsystem of Lreu_DSM200016 (Lactobacillus_reuteri_MM41A_GEM), a genome-scale metabolic model of Limosilactobacillus reuteri. It holds 25 reactions and 38 genes.
The model file names no subsystems; reactions are grouped by the subsystem or pathway that their identifiers have in BiGG, VMH, KEGG or MetaCyc, so a group may be only a fragment of its pathway.

1. Phosphoribosylaminoimidazole carboxylase (mutase rxn), EC 5.4.99.18
   5-amino-1-(5-phospho-D-ribosyl)imidazole-4-carboxylate ⇌ 5-phosphoribosyl-5-carboxyaminoimidazole  (cytosol)
   Genes: LREU_RS00675

2. Aspartate carbamoyltransferase, EC 2.1.3.2
   L-Aspartate + Carbamoyl phosphate → N-Carbamoyl-L-aspartate + H+ + Phosphate  (cytosol)
   Genes: (b4244_missing and LREU_RS00620) or LREU_RS00620

3. Dihydroorotase, EC 3.5.2.3
   (S)-Dihydroorotate + H2O ⇌ N-Carbamoyl-L-aspartate + H+  (cytosol)
   Genes: LREU_RS00625

4. CTP synthase (glutamine), EC 6.3.4.2
   ATP + L-Glutamine + H2O + UTP → ADP + CTP + L-Glutamate + 2 H+ + Phosphate  (cytosol)
   Genes: LREU_RS01180 or LREU_RS10070

5. Dihydoorotic acid dehydrogenase  irreversible, EC 1.3.99.11
   (S)-Dihydroorotate + O2 ⇌ Hydrogen peroxide + Orotate  (cytosol)
   Genes: (LLMG_RS05610_missing and LREU_RS00630) or LLMG_RS04850_missing

6. Orotate phosphoribosyltransferase, EC 2.4.2.10
   Orotidine 5'-phosphate + Diphosphate ⇌ Orotate + 5-Phospho-alpha-D-ribose 1-diphosphate  (cytosol)
   Genes: LREU_RS00640

7. Glutamine phosphoribosyldiphosphate amidotransferase, EC 2.4.2.14
   L-Glutamine + H2O + 5-Phospho-alpha-D-ribose 1-diphosphate → L-Glutamate + Diphosphate + 5-Phospho-beta-D-ribosylamine  (cytosol)
   Genes: LREU_RS00710

8. Phosphoribosylglycinamide synthase, EC 6.3.4.13
   ATP + Glycine + 5-Phospho-beta-D-ribosylamine → ADP + N1-(5-Phospho-D-ribosyl)glycinamide + H+ + Phosphate  (cytosol)
   Genes: LREU_RS00730

9. Phosphoribosylglycinamide formyltransferase, EC 2.1.2.2
   10-Formyltetrahydrofolate + N1-(5-Phospho-D-ribosyl)glycinamide ⇌ N2-Formyl-N1-(5-phospho-D-ribosyl)glycinamide + H+ + 5,6,7,8-Tetrahydrofolate  (cytosol)
   Genes: LREU_RS00720

10. phosphoribosylformylglycinamidine synthase, EC 6.3.5.3
   ATP + N2-Formyl-N1-(5-phospho-D-ribosyl)glycinamide + L-Glutamine + H2O → ADP + 2-(Formamido)-N1-(5-phospho-D-ribosyl)acetamidine + L-Glutamate + 2 H+ + Phosphate  (cytosol)
   Genes: LREU_RS00705 and LREU_RS00700 and lp_2726_missing

11. Phosphoribosylaminoimidazole synthetase, EC 6.3.3.1
   ATP + 2-(Formamido)-N1-(5-phospho-D-ribosyl)acetamidine → ADP + 5-amino-1-(5-phospho-D-ribosyl)imidazole + H+ + Phosphate  (cytosol)
   Genes: LREU_RS00715

12. Phosphoribosylaminoimidazole carboxylase, EC 6.3.4.18
   5-amino-1-(5-phospho-D-ribosyl)imidazole + ATP + Bicarbonate → 5-phosphoribosyl-5-carboxyaminoimidazole + ADP + H+ + Phosphate  (cytosol)
   Genes: LREU_RS00680

13. Phosphoribosylaminoimidazolecarboxamide formyltransferase, EC 2.1.2.3
   10-Formyltetrahydrofolate + 5-Amino-1-(5-Phospho-D-ribosyl)imidazole-4-carboxamide ⇌ 5-Formamido-1-(5-phospho-D-ribosyl)imidazole-4-carboxamide + 5,6,7,8-Tetrahydrofolate  (cytosol)
   Genes: LREU_RS00725

14. IMP cyclohydrolase, EC 2.1.2.3, 3.5.4.10
   H2O + IMP ⇌ 5-Formamido-1-(5-phospho-D-ribosyl)imidazole-4-carboxamide  (cytosol)
   Genes: LREU_RS00725

15. Orotidine-5'-phosphate decarboxylase, EC 4.1.1.23
   H+ + Orotidine 5'-phosphate → CO2 + UMP  (cytosol)
   Genes: LREU_RS00635

16. Phosphoribosylaminoimidazolesuccinocarboxamide synthase, EC 6.3.2.6
   5-amino-1-(5-phospho-D-ribosyl)imidazole-4-carboxylate + L-Aspartate + ATP ⇌ (S)-2-[5-Amino-1-(5-phospho-D-ribosyl)imidazole-4-carboxamido]succinate + ADP + H+ + Phosphate  (cytosol)
   Genes: LREU_RS00690

17. Adenylosuccinate lyase, EC 4.3.2.2
   (S)-2-[5-Amino-1-(5-phospho-D-ribosyl)imidazole-4-carboxamido]succinate → 5-Amino-1-(5-Phospho-D-ribosyl)imidazole-4-carboxamide + Fumarate  (cytosol)
   Genes: LREU_RS00685

18. YUMP synthetase
   Alpha-D-Ribose 5-phosphate + Uracil ⇌ H2O + Pseudouridine 5 phosphate  (cytosol)
   Genes: (LREU_RS07620 or LREU_RS03765 or llmg_2518_missing or LREU_RS03100 or LREU_RS04885 or LREU_RS09505 or LREU_RS04055) or (LREU_RS04885 or LREU_RS09505 or LREU_RS07620 or LREU_RS04055 or LREU_RS07990 or lp_1319_missing or LREU_RS03765 or LREU_RS03100)

19. Adenylsuccinate lyase, EC 4.3.2.2
   N6-(1,2-Dicarboxyethyl)-AMP → AMP + Fumarate  (cytosol)
   Genes: LREU_RS00685

20. Adenylosuccinate synthase, EC 6.3.4.4
   L-Aspartate + GTP + IMP → N6-(1,2-Dicarboxyethyl)-AMP + GDP + 2 H+ + Phosphate  (cytosol)
   Genes: LREU_RS00355

21. Guanylate kinase  GMPdATP, EC 2.7.4.8
   DATP + GMP ⇌ DADP + GDP  (cytosol)
   Genes: LREU_RS06170 or LREU_RS08560

22. GMP reductase, EC 1.7.1.7
   GMP + 2 H+ + NADPH → IMP + NADP+ + Ammonium  (cytosol)
   Genes: LREU_RS00350

23. IMP dehydrogenase, EC 1.1.1.205
   H2O + IMP + NAD+ → H+ + NADH + Xanthosine 5'-phosphate  (cytosol)
   Genes: LREU_RS00590

24. GMP synthase, EC 6.3.5.2
   ATP + Ammonium + Xanthosine 5'-phosphate → AMP + GMP + 2 H+ + Diphosphate  (cytosol)
   Genes: LREU_RS08455

25. GMP synthase, EC 6.3.5.2
   ATP + L-Glutamine + H2O + Xanthosine 5'-phosphate → AMP + L-Glutamate + GMP + 2 H+ + Diphosphate  (cytosol)
   Genes: LREU_RS08455 or LREU_RS09845